One subsystem of Path2Models BMID000000142020, a genome-scale metabolic model of Taylorella equigenitalis (strain MCE9): 14 reactions and 22 genes.
The model assigns no subsystems; reactions are grouped by the KEGG pathway of their KEGG reaction, so a group may be only a fragment of its pathway. Arrows are two-way because the pipeline did not curate directions.

1. isocitrate hydro-lyase (cis-aconitate-forming), EC 4.2.1.3
   H2O + cis-aconitate(3-) <-> isocitrate(3-)  (intracellular)
   Genes: TEQUI_1215

2. citrate hydro-lyase (cis-aconitate-forming), EC 4.2.1.3, 4.2.1.4
   H2O + cis-aconitate(3-) <-> citrate  (intracellular)
   Genes: TEQUI_1215 or MetaCyc_GHXS_1215_MONOMER

3. acetyl-CoA:oxaloacetate C-acetyltransferase (thioester-hydrolysing), EC 2.3.3.1, 2.3.3.3, 4.1.3.7
   H2O + acetyl-CoA(4-) + oxaloacetate <-> H(+) + CoA + citrate  (intracellular)
   Genes: TEQUI_1584 or TEQUI_0589 or MetaCyc_GHXS_1584_MONOMER

4. L-Glutamate:ammonia ligase (ADP-forming), EC 6.3.1.2
   H(+) + L-glutamine zwitterion + ADP + phosphate <-> NH4(+) + ATP + L-glutamate  (intracellular)
   Genes: TEQUI_0073 or MetaCyc_GHXS_73_MONOMER

5. L-glutamate:ferredoxin oxidoreductase (transaminating), EC 1.4.7.1
   2 H(+) + 2 reduced ferredoxin + 2-oxoglutarate + L-glutamine zwitterion <-> 2 oxidized ferredoxin + 2 L-glutamate  (intracellular)
   Genes: MetaCyc_GHXS_1146_MONOMER

6. N-Formyl-L-glutamate amidohydrolase, EC 3.5.1.68
   formate + L-glutamate <-> N-formyl-L-glutamate(2-) + H2O  (intracellular)

7. glycine synthase, EC 1.4.4.2, 1.8.1.4, 2.1.2.10
   glycine + (6S)-5,6,7,8-tetrahydrofolate + NAD(+) <-> NADH(2-) + CO(2) + NH4(+) + (6R)-5,10-methylenetetrahydrofolate  (intracellular)
   Genes: TEQUI_0938 or TEQUI_0937 or MetaCyc_GHXS_939_MONOMER or MetaCyc_GHXS_937_MONOMER

8. 5,10-Methylenetetrahydrofolate:glycine hydroxymethyltransferase, EC 2.1.2.1
   (6R)-5,10-methylenetetrahydrofolate + H2O + glycine <-> L-serine + (6S)-5,6,7,8-tetrahydrofolate  (intracellular)
   Genes: TEQUI_0391 or TEQUI_0937 or MetaCyc_GHXS_391_MONOMER

9. L-Serine:glyoxylate aminotransferase, EC 2.6.1.45
   L-serine + glyoxylate <-> glycine + 3-hydroxypyruvate  (intracellular)
   Genes: TEQUI_0391

10. 10-Formyltetrahydrofolate amidohydrolase, EC 3.5.1.10
   H2O + 10-formyltetrahydrofolate(2-) <-> H(+) + formate + (6S)-5,6,7,8-tetrahydrofolate  (intracellular)
   Genes: TEQUI_0918 or MetaCyc_GHXS_918_MONOMER

11. (S)-malate:NAD+ oxidoreductase, EC 1.1.1.299, 1.1.1.37, 1.1.1.38
   H(+) + NADH(2-) + oxaloacetate <-> NAD(+) + (S)-malate  (intracellular)
   Genes: TEQUI_1590 or MetaCyc_GHXS_1590_MONOMER

12. acetyl-CoA:glyoxylate C-acetyltransferase (thioester-hydrolysing, carboxymethyl-forming), EC 2.3.3.9, 4.1.3.2
   H2O + acetyl-CoA(4-) + glyoxylate <-> H(+) + CoA + (S)-malate  (intracellular)

13. 2-Phosphoglycolate phosphohydrolase, EC 3.1.3.18
   H2O + 2-phosphonatoglycolate(3-) <-> glycolate + phosphate  (intracellular)
   Genes: TEQUI_1091 or TEQUI_1155

14. hydrogen-peroxide:hydrogen-peroxide oxidoreductase, EC 1.11.1.21, 1.11.1.6
   2 H2O + dioxygen <-> 2 hydrogen peroxide  (intracellular)
   Genes: TEQUI_0317 or MetaCyc_GHXS_317_MONOMER

Subsystem: Glyoxylate and dicarboxylate metabolism